Organism: Porphyromonas uenonis DSM 23387 = JCM 13868
Category: Metabolite Pathway / Metabolic
Propagated by homology from SMP0000926

Description:
The biosynthesis of phosphoribosyl pyrophosphate begins as a product of the pentose phosphate and D-ribose 5-phosphate interaction. When catalyzed with a phosphopentomutase, the product is a ribose 1-phosphate. Ribose 1-phosphate can interact spontaneously with ATP resulting in a release of hydrogen ion, ADP and a ribose 1,5-biphosphate. Ribose 1,5-biphosphate is then phosphorylated through a ribose 1,5-bisphosphokinase resulting in the release of ADP and phosphoribosyl pyrophosphate. Phosphoribosyl pyrophosphate will then participate in the purine nucleotides de novo biosynthesis pathway. Alternatively pentose phosphate and D-ribose 5-phosphate's interaction can be phosphorylated through an ATP driven ribose-phosphate diphosphokinase resulting in a release of a hydrogen ion, an AMP and a phosphoribosyl pyrophosphate which will again participate in the purine nucleotides de novo biosynthesis pathway.

Pathway: PRPP Biosynthesis (SMP0428360)